glyoxylate assimilation in an organism or community that the file does not name
Subsystem of L_lactis_NZ9000 (DriesClose/Validation-PaRMMoSaHN), a genome-scale metabolic model of an organism or community that the file does not name. It holds 3 reactions and 4 genes.

- Acetyl-CoA + carboxybiotin → Malonyl-CoA + BIOT in the cytosol. Acetyl-CoA carbon-dioxide ligase (EC 2.1.3.15), encoded by KDHFCO_09220 and KDHFCO_09225.
- ATP + H2CO3 + Holo-[carboxylase] → Phosphate + H+ + ADP + Carboxybiotin-carboxyl-carrier protein in the cytosol. biotin-carboxyl-carrier-protein:carbon-dioxide ligase (ADP-forming) (EC 6.3.4.14), encoded by KDHFCO_03370 or KDHFCO_09230.
- Acetyl-CoA + Carboxybiotin-carboxyl-carrier protein → Malonyl-CoA + Holo-[carboxylase] in the cytosol. Acetyl-CoA:carbon-dioxide ligase (ADP-forming) (EC 2.1.3.15), encoded by KDHFCO_09220 and KDHFCO_09225.

Genes: KDHFCO_09220, KDHFCO_09225, KDHFCO_03370, KDHFCO_09230